Lysine biosynthesis in Amycolatopsis mediterranei S699
Subsystem of Path2Models BMID000000140876, a genome-scale metabolic model of Amycolatopsis mediterranei S699. It holds 15 reactions and 18 genes.
The model assigns no subsystems; reactions are grouped by the KEGG pathway of their KEGG reaction, so a group may be only a fragment of its pathway. Arrows are two-way because the pipeline did not curate directions.

1. ATP:L-aspartate 4-phosphotransferase (MNXR861_i), EC 2.7.2.4
   ATP + L-aspartate(1-) <=> 4-phosphonato-L-aspartic acid(2-) + ADP  (intracellular)
   Genes: RAM_RS44725
   KEGG R00480

2. L-Aspartate-4-semialdehyde:NADP+ oxidoreductase (phosphorylating) (MNXR832_i), EC 1.2.1.11
   H(+) + 4-phosphonato-L-aspartic acid(2-) + NADPH <=> L-aspartate 4-semialdehyde + NADP(+) + phosphate  (intracellular)
   Genes: RAM_RS44720
   KEGG R02291

3. L-Homoserine:NAD+ oxidoreductase (MNXR3044_i), EC 1.1.1.3
   H(+) + NADH(2-) + L-aspartate 4-semialdehyde <=> L-homoserine zwitterion + NAD(+)  (intracellular)
   Genes: RAM_RS39240
   KEGG R01773

4. L-homoserine:NADP+ oxidoreductase (MNXR3045_i), EC 1.1.1.3
   H(+) + L-aspartate 4-semialdehyde + NADPH <=> L-homoserine zwitterion + NADP(+)  (intracellular)
   Genes: RAM_RS39240
   KEGG R01775

5. 2,3,4,5-Tetrahydrodipicolinate:NADP+ oxidoreductase (MNXR1556_i), EC 1.3.1.26
   H(+) + NADPH + (S)-2,3-dihydrodipicolinate <=> (S)-2,3,4,5-tetrahydrodipicolinate(2-) + NADP(+)  (intracellular)
   Genes: dapB
   KEGG R04199

6. 2,3,4,5-Tetrahydrodipicolinate:NAD+ oxidoreductase (MNXR15595_i), EC 1.3.1.26
   H(+) + NADH(2-) + (S)-2,3-dihydrodipicolinate <=> (S)-2,3,4,5-tetrahydrodipicolinate(2-) + NAD(+)  (intracellular)
   Genes: dapB
   KEGG R04198

7. Succinyl-CoA:2,3,4,5-tetrahydropyridine-2,6-dicarboxylate N-succinyltransferase (MNXR5036_i), EC 2.3.1.117
   H2O + (S)-2,3,4,5-tetrahydrodipicolinate(2-) + succinyl-CoA(5-) <=> CoA + L-2-succinylamino-6-oxoheptanedioate(3-)  (intracellular)
   Genes: dapD
   KEGG R04365

8. N-Succinyl-L-2,6-diaminoheptanedioate:2-oxoglutarate amino-transferase (MNXR32377_i), EC 2.6.1.17
   L-2-succinylamino-6-oxoheptanedioate(3-) + L-glutamate <=> N-(3-carboxylatopropionyl)-LL-2,6-diaminopimelate(2-) + 2-oxoglutarate  (intracellular)
   Genes: RAM_RS02145
   KEGG R04475

9. N-Succinyl-LL-2,6-diaminoheptanedioate amidohydrolase (MNXR4792_i), EC 3.5.1.18
   succinate(2-) + (2S,6S)-2,6-diaminopimelic acid dizwitterion <=> N-(3-carboxylatopropionyl)-LL-2,6-diaminopimelate(2-) + H2O  (intracellular)
   Genes: dapE
   KEGG R02734

10. L-aspartate-4-semialdehyde hydro-lyase [adding pyruvate and cyclizing; (2S,4S)-4-hydroxy-2,3,4,5-tetrahydrodipicolinate-forming] (MNXR61396_i), EC 4.3.3.-, 4.3.3.7
   pyruvate + L-aspartate 4-semialdehyde <=> H(+) + H2O + (4S)-4-hydroxy-2,3,4,5-tetrahydro-(2S)-dipicolinate  (intracellular)
   Genes: RAM_RS16290 or dapA or dapA or RAM_RS45190
   KEGG R10147

11. UDP-N-acetylmuramoyl-L-alanyl-D-glutamyl-meso-2,6-diaminoheptanedioate:D-alanyl-D-alanine ligase(ADP-forming) (MNXR5251_i), EC 6.3.2.10, 6.3.2.15
   H(+) + UDP-N-acetylmuramoyl-L-alanyl-D-glutamyl-6-carboxy-L-lysyl-D-alanyl-D-alanine + ADP + phosphate <=> UDP-N-acetylmuramoyl-L-alanyl-D-gamma-glutamyl-meso-2,6-diaminoheptanedioate(4-) + ATP + D-alanyl-D-alanine  (intracellular)
   Genes: RAM_RS31460
   KEGG R04617

12. UDP-N-acetylmuramoyl-L-alanyl-D-glutamate:(L)-meso-2,6-diaminoheptanedioate gamma-ligase (ADP-forming) (MNXR5186_i), EC 6.3.2.13
   H(+) + UDP-N-acetylmuramoyl-L-alanyl-D-gamma-glutamyl-meso-2,6-diaminoheptanedioate(4-) + ADP + phosphate <=> ATP + meso-2,6-diaminopimelic acid dizwitterion + UDP-N-acetylmuramoyl-L-alanyl-D-glutamate(4-)  (intracellular)
   Genes: RAM_RS31465
   KEGG R02788

13. LL-2,6-Diaminoheptanedioate 2-epimerase (MNXR1432_i), EC 5.1.1.7
   (2S,6S)-2,6-diaminopimelic acid dizwitterion <=> meso-2,6-diaminopimelic acid dizwitterion  (intracellular)
   Genes: dapF
   KEGG R02735

14. meso-2,6-diaminoheptanedioate carboxy-lyase (L-lysine-forming) (MNXR1430_i), EC 4.1.1.20
   H(+) + meso-2,6-diaminopimelic acid dizwitterion <=> CO(2) + L-lysinium(1+)  (intracellular)
   Genes: RAM_RS18255 or RAM_RS20220 or RAM_RS26230 or lysA or lysA
   KEGG R00451

15. 2-Hydroxybutane-1,2,4-tricarboxylate hydro-lyase (MNXR3441_i), EC 4.2.1.114, 4.2.1.36, 4.2.1.79
   H2O + but-1-ene-1,2,4-tricarboxylate <=> (2R)-homocitrate  (intracellular)
   Genes: RAM_RS24850
   KEGG R03444

Genes: RAM_RS44725, RAM_RS44720, RAM_RS39240, RAM_RS31460, RAM_RS16290, dapA, RAM_RS45190, dapB, dapD, RAM_RS02145, dapE, dapF, RAM_RS18255, RAM_RS20220, RAM_RS26230, lysA, RAM_RS31465, RAM_RS24850